One subsystem of AGORA2 Escherichia coli O32 H37 str P4, a genome-scale metabolic model of Escherichia coli O32 H37 str P4, version 2.01: 12 reactions and 9 genes.

- ATP + 5-Phospho-alpha-D-ribose 1-diphosphate -> Diphosphate + 1-(5-Phosphoribosyl)-ATP in the cytosol. ATP phosphoribosyltransferase (EC 2.4.2.17), encoded by 1167694.3.271_1.peg.
- H2O + 1-(5-Phosphoribosyl)-ATP -> H+ + Diphosphate + 1-(5-Phosphoribosyl)-AMP in the cytosol. phosphoribosyl-ATP pyrophosphatase (EC 3.6.1.31), encoded by 1167694.3.278_5_4.peg.
- H2O + 1-(5-Phosphoribosyl)-AMP -> 1-(5-Phosphoribosyl)-5-[(5-phosphoribosylamino)methylideneamino]imidazole-4-carboxamide in the cytosol. phosphoribosyl-AMP cyclohydrolase (EC 3.5.4.19), encoded by 1167694.3.278_5_4.peg.
- 1-(5-Phosphoribosyl)-5-[(5-phosphoribosylamino)methylideneamino]imidazole-4-carboxamide <-> 5-[(5-phospho-1-deoxyribulos-1-ylamino)methylideneamino]-1-(5-phosphoribosyl)imidazole-4-carboxamide in the cytosol. 1-(5-phosphoribosyl)-5-[(5-phosphoribosylamino)methylideneamino)imidazole-4-carboxamide isomerase (EC 5.3.1.16), encoded by 1167694.3.276_6.peg.
- L-glutamine + 5-[(5-phospho-1-deoxyribulos-1-ylamino)methylideneamino]-1-(5-phosphoribosyl)imidazole-4-carboxamide -> 5-Amino-1-(5-Phospho-D-ribosyl)imidazole-4-carboxamide + D-erythro-1-(Imidazol-4-yl)glycerol 3-phosphate + L-glutamate + H+ in the cytosol. Imidazole-glycerol-3-phosphate synthase (EC 2.4.2.-), encoded by 1167694.3.275_7.peg.
- D-erythro-1-(Imidazol-4-yl)glycerol 3-phosphate -> H2O + 3-(Imidazol-4-yl)-2-oxopropyl phosphate in the cytosol. imidazoleglycerol-phosphate dehydratase (EC 4.2.1.19), encoded by 1167694.3.274_11_8.peg.
- 2-Oxoglutarate + L-Histidinol phosphate <-> L-glutamate + 3-(Imidazol-4-yl)-2-oxopropyl phosphate in the cytosol. Histidinol-phosphate aminotransferase (EC 2.6.1.9), encoded by 1167694.3.273_9.peg.
- H2O + L-Histidinol phosphate -> L-Histidinol + phosphate in the cytosol. histidinol-phosphatase (EC 3.1.3.15), encoded by 1167694.3.274_11_8.peg.
- H2O + L-Histidinol + 2 NAD+ -> 3 H+ + L-histidine + 2 NADH in the cytosol. histidinol dehydrogenase (EC 1.1.1.23), encoded by 1167694.3.272_15.peg.
- L-Histidinol + NAD+ <-> H+ + L-Histidinal + NADH in the cytosol. L-histidinol:NAD+ oxidoreductase, encoded by UWO_RS21285.
- H2O + L-Histidinal + NAD+ -> 2 H+ + L-histidine + NADH in the cytosol. L-histidinal:NAD+ oxidoreductase, encoded by UWO_RS21285.
- H2O + Indole-3-acetamide -> indole-3-acetate + Ammonium in the cytosol. iad[c] amidohydrolase (EC 3.5.1.4), encoded by UWO_RS11420.

Genes: 1167694.3.271_1.peg, 1167694.3.272_15.peg, UWO_RS21285, 1167694.3.274_11_8.peg, 1167694.3.273_9.peg, 1167694.3.275_7.peg, UWO_RS11420, 1167694.3.278_5_4.peg, 1167694.3.276_6.peg

Subsystem: Histidine metabolism